Path2Models BMID000000141747: Glutathione metabolism
Organism: Prochlorococcus marinus (strain MIT 9301)
12 reactions and 13 genes.
The model assigns no subsystems; reactions are grouped by the KEGG pathway of their KEGG reaction, so a group may be only a fragment of its pathway. Arrows are two-way because the pipeline did not curate directions.

reaction | equation | compartment | EC | gene rule | PMID
6-phospho-D-gluconate:NADP+ 2-oxidoreductase (decarboxylating) | CO(2) + D-ribulose 5-phosphate(2-) + NADPH ⇌ 6-phosphonatooxy-D-gluconate + NADP(+) | intracellular | 1.1.1.-, 1.1.1.44 | P9301_08301 | -
D-glucose-6-phosphate:NADP+ 1-oxidoreductase | H(+) + 6-O-phosphono-D-glucono-1,5-lactone + NADPH ⇌ NADP(+) + beta-D-glucose 6-phosphate(2-) | intracellular | 1.1.1.49 | P9301_11811 | -
Isocitrate:NADP+ oxidoreductase (decarboxylating) | CO(2) + 2-oxoglutarate + NADPH ⇌ NADP(+) + isocitrate(3-) | intracellular | 1.1.1.42 | P9301_17881 | -
glutathione:NADP+ oxidoreductase | H(+) + glutathione disulfide(2-) + NADPH ⇌ NADP(+) + 2 glutathione | intracellular | 1.6.4.2, 1.8.1.7 | P9301_05931 | -
glutathione:hydrogen-peroxide oxidoreductase | hydrogen peroxide + 2 glutathione ⇌ glutathione disulfide(2-) + 2 H2O | intracellular | 1.11.1.9 | P9301_10951 | -
gamma-L-glutamyl-L-cysteine:glycine ligase (ADP-forming) | H(+) + glutathione + ADP + phosphate ⇌ glycine + ATP + L-gamma-glutamyl-L-cysteinate(1-) | intracellular | 6.3.2.3 | P9301_01981 | -
R04951 | H2O + R-S-Cysteinylglycine ⇌ S-alkyl-L-cysteine + glycine | intracellular | 3.4.11.1, 3.4.11.2, 3.4.11.23, 3.4.13.- | P9301_10751 or P9301_10901 or P9301_15181 | -
L-cysteinylglycine dipeptidase | H2O + L-cysteinylglycine ⇌ glycine + L-cysteine zwitterion | intracellular | 3.4.11.1, 3.4.11.2, 3.4.11.23, 3.4.13.-, 3.4.13.18, 3.4.13.3 | P9301_10751 or P9301_10901 or P9301_15181 | -
RX:glutathione R-transferase | hexyl group + R-S-Glutathione ⇌ glutathione + RX | intracellular | 2.5.1.18 | P9301_01261 or P9301_05921 or P9301_06571 | -
S-adenosylmethioninamine:spermidine 3-aminopropyltransferase | H(+) + 5'-S-methyl-5'-thioadenosine + spermine(4+) ⇌ spermidine(3+) + S-adenosylmethioninaminium | intracellular | 2.5.1.16, 2.5.1.22 | P9301_18761 | -
S-adenosylmethioninamine:putrescine 3-aminopropyltransferase | H(+) + spermidine(3+) + 5'-S-methyl-5'-thioadenosine ⇌ putrescine + S-adenosylmethioninaminium | intracellular | 2.5.1.16 | P9301_18761 | -
S-adenosylmethioninamine:cadaverine 3-aminopropyltransferase | H(+) + 5'-S-methyl-5'-thioadenosine + aminopropylcadaverine ⇌ S-adenosylmethioninaminium + cadaverine | intracellular | 2.5.1.16 | P9301_18761 | -